MetaCyc:L-phenylalanine biosynthesis II in an organism or community that the file does not name
Subsystem of Model Exported from COBRA Toolbox (emilpaulitz/PCM), a genome-scale metabolic model of an organism or community that the file does not name. It holds 10 reactions and 7 genes.

- H+, proton + Arogenate + 1.70005 prot_G00080 => H2O, water + CO2, carbon dioxide + Phenylalanine in the chloroplast. AGN dehydratase (EC 4.2.1.91), encoded by ATAre_2_1G17040. Rhea 12536, 12537; KEGG R00691; MetaNetX MNXR95958.
- H+, proton + Arogenate + 1.75027 prot_G00641 => H2O, water + CO2, carbon dioxide + Phenylalanine in the chloroplast. AGN dehydratase (EC 4.2.1.91), encoded by ATAre_2_2G27000. Rhea 12536, 12537; KEGG R00691; MetaNetX MNXR95958.
- H+, proton + Arogenate + 1.60574 prot_G00669 => H2O, water + CO2, carbon dioxide + Phenylalanine in the chloroplast. AGN dehydratase (EC 4.2.1.91), encoded by ATAre_2_3G16870. Rhea 12536, 12537; KEGG R00691; MetaNetX MNXR95958.
- H+, proton + Arogenate + 1.74212 prot_G01244 => H2O, water + CO2, carbon dioxide + Phenylalanine in the chloroplast. AGN dehydratase (EC 4.2.1.91), encoded by ATAre_2_5G29260. Rhea 12536, 12537; KEGG R00691; MetaNetX MNXR95958.
- Chorismate + 2.43541e-05 prot_G00908 => Prephenate in the chloroplast. Chorismate pyruvatemutase (EC 5.4.99.5), encoded by ATAre_2_3G38250. Rhea 13897, 13898; KEGG R01715; MetaNetX MNXR153200.
- Prephenate + 9.46846e-05 prot_G00908 => Chorismate in the chloroplast. Chorismate pyruvatemutase (reversible) (EC 5.4.99.5), encoded by ATAre_2_3G38250. Rhea 13897, 13898; KEGG R01715; MetaNetX MNXR153200.
- Aspartate + Prephenate + 0.217949 prot_Q9SIE1 => Oxaloacetate + Arogenate in the chloroplast. L-arogenate:2-oxoglutarate aminotransferase (reversible) (EC 2.6.1.57, 2.6.1.78), encoded by At2g22250. Rhea 20445, 20446; KEGG R01731; MetaNetX MNXR147400. Imported from aragem model, gpr from Uniprot
- Oxaloacetate + Arogenate + 0.0283333 prot_Q9SIE1 => Aspartate + Prephenate in the chloroplast. L-arogenate:2-oxoglutarate aminotransferase (EC 2.6.1.57, 2.6.1.78), encoded by At2g22250. Rhea 20445, 20446; KEGG R01731; MetaNetX MNXR147400. Imported from aragem model, gpr from Uniprot
- Glutamate + Prephenate + 0.196537 prot_G00563 => alpha-Ketoglutarate, 2-Oxoglutarate + Arogenate in the chloroplast. L-arogenate:2-oxoglutarate aminotransferase (reversible) (EC 2.6.1.79), encoded by ATAre_2_2G21970. Rhea 22880, 22881; KEGG R07276; MetaNetX MNXR149850.
- alpha-Ketoglutarate, 2-Oxoglutarate + Arogenate + 0.0589611 prot_G00563 => Glutamate + Prephenate in the chloroplast. L-arogenate:2-oxoglutarate aminotransferase (EC 2.6.1.79), encoded by ATAre_2_2G21970. Rhea 22880, 22881; KEGG R07276; MetaNetX MNXR149850.